Cardiolipin Biosynthesis CL(a-15:0/16:0/i-18:0/i-22:0) (SMP0314848)

Organism: Mus musculus
Category: Metabolite Pathway / Metabolic

Summary
Cardiolipin (CL) is an important component of the inner mitochondrial membrane where it constitutes about 20% of the total lipid composition. It is essential for the optimal function of numerous enzymes that are involved in mitochondrial energy metabolism (Wikipedia). Cardiolipin biosynthesis occurs mainly in the mitochondria, but there also exists an alternative synthesis route for CDP-diacylglycerol that takes place in the endoplasmic reticulum. This second route may supplement this pathway. All membrane-localized enzymes are coloured dark green in the image. First, dihydroxyacetone phosphate (or glycerone phosphate) from glycolysis is used by the cytosolic enzyme glycerol-3-phosphate dehydrogenase [NAD(+)] to synthesize sn-glycerol 3-phosphate. Second, the mitochondrial outer membrane enzyme glycerol-3-phosphate acyltransferase esterifies an acyl-group to the sn-1 position of sn-glycerol 3-phosphate to form 1-acyl-sn-glycerol 3-phosphate (lysophosphatidic acid or LPA). Third, the enzyme 1-acyl-sn-glycerol-3-phosphate acyltransferase converts LPA into phosphatidic acid (PA or 1,2-diacyl-sn-glycerol 3-phosphate) by esterifying an acyl-group to the sn-2 position of the glycerol backbone. PA is then transferred to the inner mitochondrial membrane to continue cardiolipin synthesis. Fourth, magnesium-dependent phosphatidate cytidylyltransferase catalyzes the conversion of PA into CDP-diacylglycerol. Fifth, CDP-diacylglycerol--glycerol-3-phosphate 3-phosphatidyltransferase synthesizes phosphatidylglycerophosphate (PGP). Sixth, phosphatidylglycerophosphatase and protein-tyrosine phosphatase dephosphorylates PGP to form phosphatidylglycerol (PG). Last, cardiolipin synthase catalyzes the synthesis of cardiolipin by transferring a phosphatidyl group from a second CDP-diacylglycerol to PG. It requires a divalent metal cation cofactor.

References
PMID 3027100, PMID 3755721, PMID 3015943, PMID 1721057, PMID 16682971, PMID 16141072